One subsystem of AGORA2 Streptococcus pneumoniae 7879 04, a genome-scale metabolic model of Streptococcus pneumoniae 7879 04, version 2.01: 6 reactions and 4 genes.

1. L-arabinitol:NADP oxidoreductase, EC 1.1.1.21
   L-arabinitol + NADP+ ⇌ L-arabinose + H+ + NADPH  (cytosol)
   Genes: CN42_RS07130
   MetaNetX MNXR757

2. L-arabinose isomerase, EC 5.3.1.4
   L-arabinose ⇌ L-Ribulose  (cytosol)
   MetaNetX MNXR5440

3. 2-dehydro-3-deoxygluconokinase, EC 2.7.1.178, 2.7.1.45
   2-Dehydro-3-deoxy-D-gluconate + ATP → 2-Dehydro-3-deoxy-D-gluconate 6-phosphate + ADP + H+  (cytosol)
   Genes: CN42_RS05130

4. L-ribulose-5-phosphate 3-epimerase, EC 5.1.3.22, 5.-.-.-
   L-Ribulose 5-phosphate ⇌ L-Xylulose 5-phosphate  (cytosol)
   Genes: 760870.3.1924_38.peg
   MetaNetX MNXR5347

5. L-ribulose-phosphate 4-epimerase, EC 5.1.3.4
   L-Ribulose 5-phosphate ⇌ D-xylulose 5-phosphate(2-)  (cytosol)
   Genes: CN42_RS12870
   MetaNetX MNXR4588

6. xylose isomerase, EC 5.3.1.5
   aldehydo-D-xylose ⇌ D-xylulose  (cytosol)
   MetaNetX MNXR93714

Genes: CN42_RS07130, CN42_RS05130, 760870.3.1924_38.peg, CN42_RS12870

Subsystem: Pentose and glucuronate interconversions